One subsystem of 2702.471 (emmamglass/bacterialvaginosis_interactions), a genome-scale metabolic model of Gardnerella vaginalis: 36 reactions and 37 genes.
The model file names no subsystems; reactions are grouped by the subsystem or pathway that their identifiers have in BiGG, VMH, KEGG or MetaCyc, so a group may be only a fragment of its pathway.
Gene identifiers with a prefix, such as gvg:HMPREF0421_20759, appear to be sequence matches in KEGG and can belong to other species.

reaction | equation | compartment | EC | gene rule | PMID
ODCase | Orotidylic acid + H+ -> UMP + CO2 | cytosol | 4.1.1.23 | gvg:HMPREF0421_20759 or gva:HMPREF0424_0925 | -
Ump Kinase | ATP + H+ + UMP <-> UDP + ADP | cytosol | 2.7.4.14, 2.7.4.22, 2.7.4.4 | oek:FFI11_013145 or gvg:HMPREF0421_20809 | -
Rxnqt-4150 | H2O + UMP -> Phosphate + Uridine | cytosol | 3.1.3.5 | bana:BARAN1_0251 | -
Uridine:Phosphate Alpha-D-Ribosyltransferase | Uridine + Phosphate <-> Uracil + Ribose 1-phosphate | cytosol | 2.4.2.2, 2.4.2.3 | psyt:DSAG12_03462 | -
deoxyuridine:orthophosphate 2-deoxy-D-ribosyltransferase | Deoxyuridine + Phosphate <-> Uracil + deoxyribose-1-phosphate | cytosol | 2.4.2.1, 2.4.2.23, 2.4.2.3 | psyt:DSAG12_03462 | -
5,6-Dihydrouracil:NAD+ oxidoreductase | Hydrouracil + NAD <-> NADH + H+ + Uracil | cytosol | 1.3.1.1 | baci:B1NLA3E_11175 | -
UMP diphosphorylase | Uracil + PRPP -> PPi + H+ + UMP | cytosol | 2.4.2.9 | gvg:HMPREF0421_20089 | -
dUTP:uridine 5'-phosphotransferase | Uridine + dUTP <-> H+ + UMP + dUDP | cytosol | 2.7.1.48 | - | -
ATP:dUMP phosphotransferase | dUMP + ATP + H+ <-> dUDP + ADP | cytosol | 2.7.4.4, 2.7.4.9 | gva:HMPREF0424_1272 | -
2'-Deoxyuridine 5'-diphosphate:oxidized-thioredoxin | UDP + trdrd <-> H2O + dUDP + trdox | cytosol | 1.17.4.1 | gva:HMPREF0424_0176 or gvg:HMPREF0421_21332 or jpo:G7058_09485 or naa:Nps_03390 | -
Thioredoxin Reductase (Nadph) | trdox + NADPH + H+ <-> trdrd + NADP | cytosol | 1.6.4.5, 1.8.1.9 | myv:G155_14230 or cmr:Cycma_1744 or gvg:HMPREF0421_20118 | -
2'-Deoxycytidine diphosphate:oxidized-thioredoxin 2'-oxidoreductase | CDP + trdrd <-> H2O + dCDP + trdox | cytosol | 1.17.4.1 | gva:HMPREF0424_0176 or gvg:HMPREF0421_21332 or jpo:G7058_09485 or naa:Nps_03390 | -
Cytidylate Kinase | dCMP + ATP + H+ <-> dCDP + ADP | cytosol | 2.7.4.14, 2.7.4.25 | oek:FFI11_013145 | -
OPRT | PPi + H+ + Orotidylic acid <-> PRPP + Orotate | cytosol | 2.4.2.10 | bla:BLA_0674 or gvh:HMPREF9231_0811 | -
(S)-Dihydroorotate:Nad+ Oxidoreductase | S-Dihydroorotate + NAD <-> NADH + H+ + Orotate | cytosol | 1.3.1.14, 1.3.3.2 | gvg:HMPREF0421_20752 or gva:HMPREF0424_0923 or tsu:Tresu_2513 | -
(S)-dihydroorotate:quinone oxidoreductase | Chinone + S-Dihydroorotate <-> Quinol + Orotate | cytosol | 1.3.5.2 | gva:HMPREF0424_0305 | -
Cytidylate Kinase | CMP + ATP + H+ <-> CDP + ADP | cytosol | 2.7.4.14, 2.7.4.25 | oek:FFI11_013145 | -
P1,P4-Bis(5'-Uridyl)-Tetraphosphate Uridylohydrolase | UppppU + H2O -> UTP + H+ + UMP | cytosol | 3.6.1.17 | pas:Pars_2202 | -
CTP synthase | H2O + ATP + L-Glutamine + UTP -> ADP + Phosphate + L-Glutamate + CTP + 2 H+ | cytosol | 6.3.4.2 | gva:HMPREF0424_0382 | -
CTP aminohydrolase | H2O + CTP + H+ <-> NH3 + UTP | cytosol | 3.5.4.13 | gva:HMPREF0424_1348 | -
Utp:Ammonia Ligase (Adp-Forming) | ATP + NH3 + UTP -> ADP + Phosphate + CTP + 2 H+ | cytosol | 6.3.4.2 | gva:HMPREF0424_0382 | -
Cytidine-5'-Monophosphate Phosphoribohydrolase | H2O + CMP <-> Cytosine + alpha-D-Ribose 5-phosphate | cytosol | 3.2.2.10 | prag:EKN56_03970 | -
5,6-Dihydrothymine:NAD+ oxidoreductase | Dihydrothymine + NAD <-> Thymine + NADH + H+ | cytosol | 1.3.1.1 | baci:B1NLA3E_11175 | -
ATP:pseudouridine 5'-phosphotransferase | Pseudouridine + ATP <-> Pseudouridine 5'-phosphate + ADP + H+ | cytosol | 2.7.1.83 | gvg:HMPREF0421_21148 | -
CARBPSYN-RXN | H2O + 2 ATP + L-Glutamine + H2CO3 -> Carbamoylphosphate + 2 ADP + Phosphate + L-Glutamate + 2 H+ | cytosol | 6.3.5.5 | gva:HMPREF0424_0917 or haxi:HAALTHF_04080n or gva:HMPREF0424_0918 | -
ASPCARBTRANS-RXN | L-Aspartate + Carbamoylphosphate -> Phosphate + H+ + N-Carbamoyl-L-aspartate | cytosol | 2.1.3.2 | gva:HMPREF0424_0927 | -
Dihydroorotase | N-Carbamoyl-L-aspartate + H+ <-> H2O + S-Dihydroorotate | cytosol | 3.5.2.3 | gva:HMPREF0424_0926 | -
5'-Nucleotidase (Dcmp) | H2O + dCMP -> Deoxycytidine + Phosphate | cytosol | 3.1.3.-, 3.1.3.5 | bana:BARAN1_0251 | -
Cytidine-5'-Monophosphate Phosphohydrolase | H2O + CMP -> Cytidine + Phosphate | cytosol | 3.1.3.5, 3.1.3.91 | bana:BARAN1_0251 | -
Dctp Deaminase | dCTP + H2O + H+ <-> NH3 + dUTP | cytosol | 3.5.4.13 | gva:HMPREF0424_1348 | -
Dutp Pyrophosphatase | dUTP + H2O -> PPi + 2 H+ + dUMP | cytosol | 3.6.1.19, 3.6.1.23 | gva:HMPREF0424_0340 or hadh:FRZ61_49710 or gva:HMPREF0424_0703 or cst:CLOST_0588 | -
5'-Nucleotidase (Dump) | H2O + dUMP -> Phosphate + Deoxyuridine | cytosol | 3.1.3.5 | bana:BARAN1_0251 | -
5,10-Methylenetetrahydrofolate:dUMP C-methyltransferase | 5-10-Methylenetetrahydrofolate + dUMP -> dTMP + Dihydrofolate | cytosol | 2.1.1.45 | gva:HMPREF0424_0404 | -
Thymidylate Kinase | dTMP + ATP + H+ <-> dTDP + ADP | cytosol | 2.7.4.12, 2.7.4.13, 2.7.4.9 | gva:HMPREF0424_1272 | -
Atp:Dtdp Phosphotransferase | ATP + dTDP <-> TTP + ADP | cytosol | 2.7.4.6 | - | -
5'-nucleotidase (dTMP) | H2O + dTMP -> Thymidine + Phosphate | cytosol | 3.1.3.35, 3.1.3.5 | bana:BARAN1_0251 | -

Genes: gvg:HMPREF0421_20759, gva:HMPREF0424_0925, bla:BLA_0674, gvh:HMPREF9231_0811, gvg:HMPREF0421_20752, gva:HMPREF0424_0923, tsu:Tresu_2513, oek:FFI11_013145, gvg:HMPREF0421_20809, pas:Pars_2202, psyt:DSAG12_03462, prag:EKN56_03970, baci:B1NLA3E_11175, myv:G155_14230, cmr:Cycma_1744, gvg:HMPREF0421_20118, gva:HMPREF0424_0305, gva:HMPREF0424_1272, gvg:HMPREF0421_21148, gva:HMPREF0424_0176, gvg:HMPREF0421_21332, jpo:G7058_09485, naa:Nps_03390, gva:HMPREF0424_0340, hadh:FRZ61_49710, gva:HMPREF0424_0703, cst:CLOST_0588, gva:HMPREF0424_0917, haxi:HAALTHF_04080n, gva:HMPREF0424_0918, bana:BARAN1_0251, gva:HMPREF0424_0926, gva:HMPREF0424_0927, gva:HMPREF0424_0382, gva:HMPREF0424_1348, gvg:HMPREF0421_20089, gva:HMPREF0424_0404

Subsystem: Pyrimidine metabolism